One subsystem of output_orthofinder_from_UTI89 (PaulineGHG/aucomana), a genome-scale metabolic model of an organism or community that the file does not name: 21 reactions and 26 genes.

1. alanyl-tRNA synthetase
   a tRNAAla + ATP + L-alanine => an L-alanyl-[tRNAAla] + diphosphate + AMP  (cytosol)
   Genes: ECIAI1_2788

2. arginine tRNA synthetase
   a tRNAArg + L-arginine + ATP => an L-arginyl-[tRNAArg] + diphosphate + AMP  (cytosol)
   Genes: ECIAI1_1963

3. asparagine tRNA synthetase
   tRNAAsn + ATP + L-asparagine => an L-asparaginyl-[tRNAAsn] + diphosphate + AMP  (cytosol)
   Genes: ECIAI1_0971

4. aspartyl-tRNA synthetase
   ATP + tRNAasp + L-aspartate => an L-aspartyl-[tRNAasp] + diphosphate + AMP  (cytosol)
   Genes: ECIAI1_1953

5. cysteinyl-tRNA synthetase (Cysteine--tRNA ligase)
   a tRNACys + ATP + L-cysteine => an L-cysteinyl-[tRNACys] + diphosphate + AMP  (cytosol)
   Genes: ECIAI1_0528

6. glutamyl-tRNA synthetase
   ATP + a tRNAglu + L-glutamate => an L-glutamyl-[tRNAGlu] + diphosphate + AMP  (cytosol)
   Genes: (ECIAI1_0142) or (ECIAI1_2463)

7. glutaminyl-tRNA synthetase
   a tRNAGln + ATP + L-glutamine => an L-glutaminyl-[tRNAGln] + diphosphate + AMP  (cytosol)
   Genes: ECIAI1_0658

8. glycine tRNA synthetase
   a tRNAGly + glycine + ATP => a glycyl-[tRNAGly] + diphosphate + AMP  (cytosol)
   Genes: (ECIAI1_3723) or (ECIAI1_3724)

9. histidine tRNA synthetase
   a tRNAHis + ATP + L-histidine => an L-histidyl-[tRNAHis] + diphosphate + AMP  (cytosol)
   Genes: ECIAI1_2566

10. isoleucyl-tRNA synthetase
   a tRNAIle + L-isoleucine + ATP => an L-isoleucyl-[tRNAIle] + diphosphate + AMP  (cytosol)
   Genes: ECIAI1_0027

11. leucyl-tRNA synthetase
   a tRNALeu + ATP + L-leucine => an L-leucyl-[tRNALeu] + diphosphate + AMP  (cytosol)
   Genes: ECIAI1_0626

12. lysine tRNA synthetase
   L-lysine + ATP + a tRNALys => an L-lysyl-[tRNALys] + diphosphate + AMP  (cytosol)
   Genes: (ECIAI1_3009) or (ECIAI1_4362) or (ECIAI1_4392)

13. methionyl-tRNA synthetase
   elongator tRNAMet + ATP + L-methionine => an L-methionyl-[elongator tRNAMet] + diphosphate + AMP  (cytosol)
   Genes: ECIAI1_2189

14. phenylalanyl-tRNA synthetase
   ATP + a tRNAPhe + L-phenylalanine => an L-phenylalanyl-[tRNAPhe] + diphosphate + AMP  (cytosol)
   Genes: (ECIAI1_1769) or (ECIAI1_1770)

15. prolyl-tRNA synthetase
   a tRNAPro + L-proline + ATP => an L-prolyl-[tRNAPro] + diphosphate + AMP  (cytosol)
   Genes: ECIAI1_0196

16. methionyl-tRNA synthetase
   initiator tRNAMet + L-methionine + ATP => an L-methionyl-[initiator tRNAMet] + diphosphate + AMP  (cytosol)
   Genes: ECIAI1_2189

17. seryl-tRNA synthetase
   a tRNAser + L-serine + ATP => an L-seryl-[tRNAser] + diphosphate + AMP  (cytosol)
   Genes: ECIAI1_0933

18. threonyl-tRNA synthetase
   a tRNAThr + L-threonine + ATP => an L-threonyl-[tRNAThr] + diphosphate + AMP  (cytosol)
   Genes: ECIAI1_1775

19. tryptophan tRNA synthetase
   a tRNATrp + ATP + L-tryptophan => AMP + diphosphate + an L-tryptophanyl-[tRNATrp]  (cytosol)
   Genes: ECIAI1_3522

20. putative tRNA synthetase
   a tRNATyr + L-tyrosine + ATP => an L-tyrosyl-[tRNATyr] + diphosphate + AMP  (cytosol)
   Genes: (ECIAI1_3221) or (ECIAI1_1689)

21. valyl-tRNA synthetase
   a tRNAVal + L-valine + ATP => an L-valyl-[tRNAVal] + diphosphate + AMP  (cytosol)
   Genes: ECIAI1_4489

Genes: ECIAI1_2788, ECIAI1_1963, ECIAI1_0971, ECIAI1_1953, ECIAI1_0528, ECIAI1_0142, ECIAI1_2463, ECIAI1_0658, ECIAI1_3723, ECIAI1_3724, ECIAI1_2566, ECIAI1_0027, ECIAI1_0626, ECIAI1_3009, ECIAI1_4362, ECIAI1_4392, ECIAI1_2189, ECIAI1_1769, ECIAI1_1770, ECIAI1_0196, ECIAI1_0933, ECIAI1_1775, ECIAI1_3522, ECIAI1_3221, ECIAI1_1689, ECIAI1_4489

Subsystem: tRNA charging